Lysine biosynthesis in an organism or community that the file does not name
Subsystem of C_saccharolyticum (cdanielmachado/carveme_paper), a genome-scale metabolic model of an organism or community that the file does not name. It holds 3 reactions and 3 genes.
The model file names no subsystems; reactions are grouped by the subsystem or pathway that their identifiers have in BiGG, VMH, KEGG or MetaCyc, so a group may be only a fragment of its pathway.

1. L-2,3,4,5-tetrahydrodipicolinate N2-acetyltransferase, EC 2.3.1.89
   Acetyl-CoA + H2O + 2,3,4,5-Tetrahydrodipicolinate → CoA + N-Acetyl-L-2-amino-6-oxopimelate  (cytosol)
   Genes: ADL05452_1

2. E N-acetyl-L,L-diaminopimelate aminotransferase, EC 2.6.1.-
   L-Glutamate + N-Acetyl-L-2-amino-6-oxopimelate ⇌ 2-Oxoglutarate + N6-Acetyl-LL-2,6-diaminoheptanedioate  (cytosol)
   Genes: ADL05812_1

3. N-acetyl-L,L-diaminopimelate deacetylase, EC 3.5.1.47
   H2O + N6-Acetyl-LL-2,6-diaminoheptanedioate ⇌ LL-2,6-Diaminoheptanedioate + Acetate  (cytosol)
   Genes: ADL05456_1

Genes: ADL05812_1, ADL05456_1, ADL05452_1